AGORA2 Escherichia coli KTE217, a genome-scale metabolic model of Escherichia coli KTE217: subsystems with one or two reactions

1. 2-Isopentenyl-diphosphate:ATP delta2-isopentenyltransferase
   ATP + Dimethylallyl diphosphate + proton <-> Isopentenyladenosine-5-triphosphate + Diphosphate  (cytosol)
   Genes: WP_001525760.1 or A179_RS03055
2. 2-Isopentenyl-diphosphate:ADP delta2-isopentenyltransferase
   ADP + Dimethylallyl diphosphate + proton <-> Isopnetenyladenosine-5-diphosphate + Diphosphate  (cytosol)
   Genes: WP_001525760.1 or A179_RS03055
Subsystem: Zeatin biosynthesis

1. (3S)-3-Hydroxyacyl-CoA:NAD+ oxidoreductase
   (Hydroxymethylphenyl)succinyl-CoA + Nicotinamide adenine dinucleotide <-> Benzoylsuccinyl-CoA + proton + Nicotinamide adenine dinucleotide - reduced  (cytosol)
   Genes: A179_RS22390 or A179_RS07585
2. 4-Carboxymethyl-4-methylbut-2-en-1,4-olide methylmutase
   4-Methylmuconolactone <-> 3-Methylmuconolactone  (cytosol)
   Genes: WP_001295318.1
Subsystem: Toluene degradation

1. 3-Hydroxypropionyl-CoA hydro-lyase
   3-hydroxypropanoyl-CoA(4-) <-> Water + acryloyl-CoA(4-)  (cytosol)
   Genes: (WP_001059068.1 or A179_RS07585 or WP_001523787.1 or A179_RS22390) or (A179_RS10195 or WP_001069461.1)
Subsystem: Carbon fixation pathways in prokaryotes

1. 2-Aminobut-2-enoate aminohydrolase (spontaneous)
   2-Aminobut-2-enoate + Water <-> 2-Oxobutanoate + Ammonium  (cytosol)
   Genes: A179_RS09870
Subsystem: Glycine, serine and threonine metabolism

1. Acyl-CoA:1-O-alk-1-enyl-glycero-3-phosphocholine 2-O-acyltransferase
   Acyl coenzyme A + 1-Alkenylglycerophosphocholine <-> Choline plasmalogen + Coenzyme A + proton  (cytosol)
   Genes: WP_001213854.1
Subsystem: Ether lipid metabolism

1. biuret amidohydrolase
   Biuret + Water <-> Allophanate + Ammonium  (cytosol)
   Genes: WP_000114984.1 or A179_RS02550
2. Biuret amidohydrolase
   Biuret + Water + proton <-> Carbon dioxide + Ammonium + Urea  (cytosol)
   Genes: A179_RS02550 or WP_000114984.1
Subsystem: Atrazine degradation

1. Benzamide diffusion extracellular to periplasm
   Benzamide [extracellular space] <-> Benzamide [periplasm]
Subsystem: Transport, extracellular

1. (3S)-citryl-CoA oxaloacetate-lyase (acetyl-CoA-forming)
   (3S)-Citryl-CoA <-> Acetyl-CoA + proton + Oxaloacetate  (cytosol)
   Genes: A179_RS13550 or WP_000478684.1
Subsystem: C5-branched dibasic acid metabolism

1. Cytochrome c peroxidase, EC 1.11.1.5
   2 Ferrocytochrome C + Hydrogen peroxide + 2 proton -> 2 Ferricytochrome c + 2 Water  (cytosol)
   Genes: WP_000784836.1
2. Inorganic Diphosphatase, EC 3.6.1.1
   Water + Diphosphate -> proton + 2 hydrogenphosphate  (cytosol)
   Genes: A179_RS20305 or WP_000055070.1
Subsystem: Oxidative phosphorylation

1. isochorismatase, EC 3.3.2.1
   Water + Isochorismate -> 2,3-Dihydro-2,3-dihydroxybenzoate + Pyruvate  (cytosol)
   Genes: A179_RS15985 or (A179_RS22500 or WP_000997105.1)
2. 2,3-dihydro-2,3-dihydroxybenzoate dehydrogenase, EC 1.3.1.28
   2,3-Dihydro-2,3-dihydroxybenzoate + Nicotinamide adenine dinucleotide <-> 2,3-Dihydroxybenzoate + proton + Nicotinamide adenine dinucleotide - reduced  (cytosol)
   Genes: A179_RS15980
Subsystem: Biosynthesis of siderophore group nonribosomal peptides

1. 2,3-Dimethylmalate pyruvate-lyase
   2,3-Dimethylmalate <-> Propionate + Pyruvate  (cytosol)
   Genes: WP_000639996.1
2. Methylitaconate delta2-delta3-isomerase
   Methylitaconate <-> 2,3-Dimethylmaleate  (cytosol)
   Genes: WP_000715213.1
Subsystem: Nicotine degradation

1. (Gibberellin-9),2-oxoglutarate:oxygen oxidoreductase (3beta-hydroxylating)
   2-Oxoglutarate + Gibberellin A9 + O2 <-> Carbon dioxide + Gibberellin A4 + Succinate  (cytosol)
   Genes: WP_000004069.1
2. (Gibberellin-20),2-oxoglutarate:oxygen oxidoreductase (3beta-hydroxylating)
   2-Oxoglutarate + Gibberellin 20 + O2 -> Carbon dioxide + Gibberellin 1 + Succinate  (cytosol)
   Genes: WP_000004069.1
Subsystem: Diterpenoid biosynthesis

1. B-galactosidase (Lactulose)
   Water + Lactulose -> D-Fructose + D-Galactose  (cytosol)
   Genes: 1181763.3.1239_12.peg
Subsystem: Heparan sulfate degradation

1. glutamyl-tRNA reductase, EC 1.2.1.70
   L-Glutamyl-tRNA(Glu) + proton + Nicotinamide adenine dinucleotide phosphate - reduced -> L-Glutamate 1-semialdehyde + Nicotinamide adenine dinucleotide phosphate + tRNA (Glu)  (cytosol)
   Genes: WP_000173201.1 or A179_RS12780
2. Glutamyl-tRNA synthetase, EC 6.1.1.17
   ATP + L-glutamate + tRNA (Glu) -> AMP + L-Glutamyl-tRNA(Glu) + Diphosphate  (cytosol)
   Genes: A179_RS07080
Subsystem: tRNA Charging

1. Hg:NADP+ oxidoreductase
   Mercury + Nicotinamide adenine dinucleotide phosphate <-> proton + Hg2+ + Nicotinamide adenine dinucleotide phosphate - reduced  (cytosol)
   Genes: A179_RS09190
Subsystem: Inorganic ion metabolism

1. Beta-Galactosidase, EC 3.2.1.23
   gibberellin A1(1-) + Water -> GA2 + D-Galactose  (cytosol)
   Genes: WP_001524144.1 or A179_RS16970
Subsystem: Glycosphingolipid metabolism

1. Glutathione Peroxidase, EC 1.11.1.9
   5(S)-HPETE(1-) + 2 Reduced glutathione -> 5(S)-HETE + Oxidized glutathione + Water  (cytosol)
   Genes: A179_RS10835 or WP_001154187.1
Subsystem: Arachidonic acid metabolism

1. Propanoyl Coenzyme A C-Acyltransferase cytosolic
   3a,7a-Dihydroxy-5b-24-oxocholestanoyl-CoA + Coenzyme A -> chenodeoxycholoyl coenzyme a + Propanoyl-CoA  (cytosol)
   Genes: WP_024186886.1 or A179_RS16980
2. Alcohol Dehydrogenase Bile Acid Biosynthesis
   Nicotinamide adenine dinucleotide + 5beta-cholestane-3alpha,7alpha,26-triol <-> proton + Nicotinamide adenine dinucleotide - reduced + 3alpha,7alpha-dihydroxy-5beta-cholestan-26-al  (cytosol)
   Genes: A179_RS17030 or WP_001058802.1 or A179_RS01025 or A179_RS11690 or A179_RS20105 or A179_RS15605 or WP_001524289.1 or A179_RS12595 or WP_001314371.1
Subsystem: Bile acid synthesis

1. [Protein]-L-serine epimerase
   Protein serine <-> [Protein]-D-serine  (cytosol)
   Genes: A179_RS21760 or WP_001312258.1
2. ATP:protein-L-histidine N(pi)-phosphotransferase
   ATP + Protein histidine -> ADP + proton + Protein N-pros-phosphohistidine  (cytosol)
   Genes: A179_RS03330 or WP_000095707.1 or A179_RS07800
Subsystem: Histone phosphorylation

1. cis-2-Methyl-5-isopropylhexa-2,5-dienal dehydrogenase
   cis-2-Methyl-5-isopropylhexa-2,5-dienal + Water + Nicotinamide adenine dinucleotide <-> cis-2-Methyl-5-isopropylhexa-2,5-dienoic acid + 2 proton + Nicotinamide adenine dinucleotide - reduced  (cytosol)
   Genes: WP_001289165.1 or WP_000799949.1 or A179_RS01835
2. trans-2-Methyl-5-isopropylhexa-2,5-dienal dehydrogenase
   Water + Nicotinamide adenine dinucleotide + trans-2-Methyl-5-isopropylhexa-2,5-dienal <-> 2 proton + Nicotinamide adenine dinucleotide - reduced + trans-2-Methyl-5-isopropylhexa-2,5-dienoic acid  (cytosol)
   Genes: A179_RS01835 or WP_001289165.1 or WP_000799949.1
Subsystem: Limonene and pinene degradation

1. Spore photoproduct lyase (EC 4.1.99.-)
   2-Methylnaphthalene + Fumarate -> Naphthyl-2-methyl-succinic acid  (cytosol)
   Genes: WP_001076989.1
2. Acetyl-CoA:acetoacetyl-CoA transferase, alpha subunit (EC 2.8.3.8), EC 2.8.3.-
   Naphthyl-2-methyl-succinic acid + Succinyl-CoA <-> Naphthyl-2-methyl-succinyl-CoA + Succinate  (cytosol)
   Genes: (A179_RS08165 or A179_RS21320 or A179_RS10915) and (A179_RS08160 or A179_RS10915 or A179_RS21320)
Subsystem: Naphthalene degradation

1. Ornithine racemase
   Ornithine <-> D-ornithinium(1+)  (cytosol)
   Genes: A179_RS07585 or A179_RS22390
Subsystem: D-Arginine and D-ornithine metabolism

1. (Z)-phenylacetaldehyde-oxime hydro-lyase
   (Z)-Phenylacetaldehyde oxime <-> Benzyl cyanide + Water  (cytosol)
   Genes: WP_000197847.1 or WP_001147315.1 or A179_RS12900 or A179_RS21305
Subsystem: Cyanoamino acid metabolism

1. (R)-Pantetheine Amidohydrolase, EC 3.5.1.92
   Water + pantetheine -> cysteaminium + (R)-Pantothenate  (cytosol)
   Genes: A179_RS10685 or WP_001524781.1
2. ATP:Pantothenate 4-Phosphotransferase, EC 2.7.1.33
   N-[(R)-pantothenoyl]-L-cysteinate + ATP <-> N-((R)-4-Phosphopantothenoyl)-L-cysteine + ADP + proton  (cytosol)
   Genes: A179_RS21740
Subsystem: CoA catabolism

1. RE1944, EC 2.3.1.65
   ATP + Lipoate <-> lipoyl-AMP(1-) + Diphosphate  (cytosol)
   Genes: A179_RS19575 or A179_RS19580
Subsystem: Lipoate metabolism

1. (R)-reticuline:NADP+ oxidoreductase
   1,2-Dehydroreticulinium + Nicotinamide adenine dinucleotide phosphate - reduced <-> Nicotinamide adenine dinucleotide phosphate + (R)-Reticuline  (cytosol)
   Genes: WP_001524690.1 or A179_RS01455
2. S-Adenosyl-L-methionine:unsaturated-phospholipid methyltransferase
   S-Adenosyl-L-methionine + Phospholipid olefinic fatty acid <-> S-Adenosyl-L-homocysteine + proton + Phospholipid methylene fatty acid  (cytosol)
   Genes: A179_RS22445
Subsystem: Isoquinoline alkaloid biosynthesis

1. Sedoheptulose 1,7-bisphosphate 1-phosphohydrolase
   Water + Sedoheptulose 1,7-bisphosphate -> hydrogenphosphate + Sedoheptulose 7-phosphate  (cytosol)
   Genes: A179_RS09105
Subsystem: Carbon fixation in photosynthetic organisms